Cardiolipin Biosynthesis CL(18:1(11Z)/18:1(9Z)/18:1(11Z)/20:4(5Z,8Z,11Z,14Z)) (SMP0078806, PW079822)

Organism: Bos taurus
Category: Metabolic

Summary
Cardiolipin (CL) is an important component of the inner mitochondrial membrane where it constitutes about 20% of the total lipid composition. It is essential for the optimal function of numerous enzymes that are involved in mitochondrial energy metabolism. (Wikipedia) Cardiolipin biosynthesis occurs mainly in the mitochondria, but there also exists an alternative synthesis route for CDP-diacylglycerol that takes place in the endoplasmic reticulum. This second route may supplement this pathway. All membrane-localized enzymes are coloured dark green in the image. First, dihydroxyacetone phosphate (or glycerone phosphate) from glycolysis is used by the cytosolic enzyme glycerol-3-phosphate dehydrogenase [NAD(+)] to synthesize sn-glycerol 3-phosphate. Second, the mitochondrial outer membrane enzyme glycerol-3-phosphate acyltransferase esterifies an acyl-group to the sn-1 position of sn-glycerol 3-phosphate to form 1-acyl-sn-glycerol 3-phosphate (lysophosphatidic acid or LPA). Third, the enzyme 1-acyl-sn-glycerol-3-phosphate acyltransferase converts LPA into phosphatidic acid (PA or 1,2-diacyl-sn-glycerol 3-phosphate) by esterifying an acyl-group to the sn-2 position of the glycerol backbone. PA is then transferred to the inner mitochondrial membrane to continue cardiolipin synthesis. Fourth, magnesium-dependent phosphatidate cytidylyltransferase catalyzes the conversion of PA into CDP-diacylglycerol. Fifth, CDP-diacylglycerol--glycerol-3-phosphate 3-phosphatidyltransferase synthesizes phosphatidylglycerophosphate (PGP). Sixth, phosphatidylglycerophosphatase and protein-tyrosine phosphatase dephosphorylates PGP to form phosphatidylglycerol (PG). Last, cardiolipin synthase catalyzes the synthesis of cardiolipin by transferring a phosphatidyl group from a second CDP-diacylglycerol to PG. It requires a divalent metal cation cofactor.

Reactions and transport
1. NADH + Dihydroxyacetone phosphate + Hydrogen Ion => NAD + Glycerol 3-phosphate; catalyst: Glycerol-3-phosphate dehydrogenase [NAD(+)], cytoplasmic (GPD1)
2. Glycerol 3-phosphate + cis-Vaccenoyl-CoA => Coenzyme A + LPA(18:1(11Z)/0:0); catalyst: Dihydroxyacetone phosphate acyltransferase (GNPAT)
3. Oleoyl-CoA + LPA(18:1(11Z)/0:0) => Coenzyme A + PA(18:1(11Z)/18:1(9Z)); catalyst: 1-acyl-sn-glycerol-3-phosphate acyltransferase delta (AGPAT4)
4. Transport: PA(18:1(11Z)/18:1(9Z)) [Mitochondrial Outer Membrane] => PA(18:1(11Z)/18:1(9Z)) [Mitochondrial Inner Membrane]
5. Cytidine triphosphate + PA(18:1(11Z)/18:1(9Z)) => CDP-DG(18:1(11Z)/18:1(9Z)) + Pyrophosphate; catalyst: Phosphatidate cytidylyltransferase 2 (CDS2); EC 2.7.7.41
6. CDP-DG(18:1(11Z)/18:1(9Z)) + Glycerol 3-phosphate => Cytidine monophosphate + PGP(18:1(11Z)/18:1(9Z)); catalyst: CDP-diacylglycerol--glycerol-3-phosphate 3-phosphatidyltransferase, mitochondrial (PGS1); EC 2.7.8.5
7. PGP(18:1(11Z)/18:1(9Z)) + Water => PG(18:1(11Z)/18:1(9Z)) + Phosphate; catalyst: Protein tyrosine phosphatase, mitochondrial 1 (PTPMT1)
8. CDP-DG(18:1(11Z)/20:4(5Z,8Z,11Z,14Z)) + PG(18:1(11Z)/18:1(9Z)) => Cytidine monophosphate + CL(18:1(11Z)/18:1(9Z)/18:1(11Z)/20:4(5Z,8Z,11Z,14Z)); catalyst: CRLS1 protein (CRLS1)

Linked pathways
Glycolysis via Dihydroxyacetone phosphate

Proteins
Glycerol-3-phosphate dehydrogenase [NAD(+)], cytoplasmic (GPD1, Q5EA88); Phosphatidate cytidylyltransferase 2 (CDS2, A0JNC1); Dihydroxyacetone phosphate acyltransferase (GNPAT, A4IF87); CDP-diacylglycerol--glycerol-3-phosphate 3-phosphatidyltransferase, mitochondrial (PGS1, Q2KJ28); CRLS1 protein (CRLS1, A5PJS7); Protein tyrosine phosphatase, mitochondrial 1 (PTPMT1, Q2NKZ7); 1-acyl-sn-glycerol-3-phosphate acyltransferase delta (AGPAT4, Q5E9R2)

Metabolites
CDP-DG(18:1(11Z)/18:1(9Z)); CDP-DG(18:1(11Z)/20:4(5Z,8Z,11Z,14Z)); CL(18:1(11Z)/18:1(9Z)/18:1(11Z)/20:4(5Z,8Z,11Z,14Z)); Coenzyme A; Cytidine monophosphate; Cytidine triphosphate; Dihydroxyacetone phosphate; Glycerol 3-phosphate; Hydrogen Ion; LPA(18:1(11Z)/0:0); NAD; NADH; Oleoyl-CoA; PA(18:1(11Z)/18:1(9Z)); PG(18:1(11Z)/18:1(9Z)); PGP(18:1(11Z)/18:1(9Z)); Phosphate; Pyrophosphate; Water; cis-Vaccenoyl-CoA